Cardiolipin Biosynthesis CL(10:0/i-19:0/22:0/i-24:0) (SMP0256624)

Organism: Mus musculus
Category: Metabolite Pathway / Metabolic

Description
Cardiolipin (CL) is an important component of the inner mitochondrial membrane where it constitutes about 20% of the total lipid composition. It is essential for the optimal function of numerous enzymes that are involved in mitochondrial energy metabolism (Wikipedia). Cardiolipin biosynthesis occurs mainly in the mitochondria, but there also exists an alternative synthesis route for CDP-diacylglycerol that takes place in the endoplasmic reticulum. This second route may supplement this pathway. All membrane-localized enzymes are coloured dark green in the image. First, dihydroxyacetone phosphate (or glycerone phosphate) from glycolysis is used by the cytosolic enzyme glycerol-3-phosphate dehydrogenase [NAD(+)] to synthesize sn-glycerol 3-phosphate. Second, the mitochondrial outer membrane enzyme glycerol-3-phosphate acyltransferase esterifies an acyl-group to the sn-1 position of sn-glycerol 3-phosphate to form 1-acyl-sn-glycerol 3-phosphate (lysophosphatidic acid or LPA). Third, the enzyme 1-acyl-sn-glycerol-3-phosphate acyltransferase converts LPA into phosphatidic acid (PA or 1,2-diacyl-sn-glycerol 3-phosphate) by esterifying an acyl-group to the sn-2 position of the glycerol backbone. PA is then transferred to the inner mitochondrial membrane to continue cardiolipin synthesis. Fourth, magnesium-dependent phosphatidate cytidylyltransferase catalyzes the conversion of PA into CDP-diacylglycerol. Fifth, CDP-diacylglycerol--glycerol-3-phosphate 3-phosphatidyltransferase synthesizes phosphatidylglycerophosphate (PGP). Sixth, phosphatidylglycerophosphatase and protein-tyrosine phosphatase dephosphorylates PGP to form phosphatidylglycerol (PG). Last, cardiolipin synthase catalyzes the synthesis of cardiolipin by transferring a phosphatidyl group from a second CDP-diacylglycerol to PG. It requires a divalent metal cation cofactor.

References
PMID 3027100, PMID 3755721, PMID 3015943, PMID 1721057, PMID 16682971, PMID 16141072